De Novo Triacylglycerol Biosynthesis TG(14:0/24:1(15Z)/22:6(4Z,7Z,10Z,13Z,16Z,19Z)) (SMP0151221)

Organism: Bos taurus
Category: Metabolite Pathway / Metabolic
Propagated by homology from SMP0016598

Summary:
A triglyceride (TG, triacylglycerol, TAG, or triacylglyceride) is an ester derived from glycerol and three fatty acids. Triglycerides are the main constituents of body fat in humans and other animals, as well as vegetable fat. They are also present in the blood to enable the bidirectional transference of adipose fat and blood glucose from the liver, and are a major component of human skin oils. (Wikipedia) De novo biosynthesis of triglycerides is also known as the phosphatidic acid pathway, and it is mainly associated with the liver and adipose tissue. All membrane-localized enzymes are coloured dark green in the image. First, dihydroxyacetone phosphate (or glycerone phosphate) from glycolysis is used by the cytosolic enzyme glycerol-3-phosphate dehydrogenase [NAD(+)] to synthesize sn-glycerol 3-phosphate. Second, the mitochondrial outer membrane enzyme glycerol-3-phosphate acyltransferase esterifies an acyl-group to the sn-1 position of sn-glycerol 3-phosphate to form 1-acyl-sn-glycerol 3-phosphate (lysophosphatidic acid or LPA). The next three steps are localized to the endoplasmic reticulum membrane. The enzyme 1-acyl-sn-glycerol-3-phosphate acyltransferase converts LPA into phosphatidic acid (1,2-diacyl-sn-glycerol 3-phosphate) by esterifying an acyl-group to the sn-2 position of the glycerol backbone. Next, magnesium-dependent phosphatidate phosphatase catalyzes the conversion of phosphatidic acid into diacylglycerol. Last, the enzyme diacylglycerol O-acyltransferase synthesizes triacylglycerol from diacylglycerol and a fatty acyl-CoA.

Reactions among these elements:
1. Dihydroxyacetone phosphate + NADH => Glycerol 3-phosphate + NAD; enzyme: Glycerol-3-phosphate dehydrogenase [NAD(+)], cytoplasmic (GPD1)
2. Tetradecanoyl-CoA  + Glycerol 3-phosphate => Coenzyme A + LysoPA(14:0/0:0); enzyme: Glycerol-3-phosphate acyltransferase (GNPAT), glycerol-3-phosphate acyltransferase
3. LysoPA(14:0/0:0) + Nervonoyl-CoA => Coenzyme A + PA(14:0/24:1(15Z)); enzyme: 1-Acyl-sn-glycerol-3-phosphate acyltransferase (AGPAT1)
4. PA(14:0/24:1(15Z)) + Water => DG(14:0/24:1(15Z)/0:0) + Phosphate; enzyme: Phosphatidate phosphatase
5. DG(14:0/24:1(15Z)/0:0) + Docosahexaenoyl-CoA => TG(14:0/24:1(15Z)/22:6(4Z,7Z,10Z,13Z,16Z,19Z)) + Coenzyme A; enzyme: Diacylglycerol O-acyltransferase

Proteins:
Glycerol-3-phosphate dehydrogenase [NAD(+)], cytoplasmic (GPD1, Q5EA88)

Metabolites:
Coenzyme A; DG(14:0/24:1(15Z)/0:0); Dihydroxyacetone phosphate; Docosahexaenoyl-CoA; Glycerol 3-phosphate; Hydrogen Ion; LysoPA(14:0/0:0); NAD; NADH; Nervonoyl-CoA; PA(14:0/24:1(15Z)); Phosphate; Tetradecanoyl-CoA ; TG(14:0/24:1(15Z)/22:6(4Z,7Z,10Z,13Z,16Z,19Z)); Water

References:
PMID 16305752, PMID 16276094, PMID 11860120, PMID 19393038, PMID 11827942, PMID 12077321